thioredoxin pathway in Cucumis sativus
Subsystem of Cucumis_sativus_SEED_model (dengxiao01/model_contorl), a genome-scale metabolic model of Cucumis sativus. It holds 3 reactions and 3 genes.
The model file names no subsystems; reactions are grouped by the subsystem or pathway that their identifiers have in BiGG, VMH, KEGG or MetaCyc, so a group may be only a fragment of its pathway.

- NADPH + Ox-Thioredoxin → NADP + H+ + Red-Thioredoxin in the cytosol_0. NADPH thioredoxin reductase (EC 1.8.1.9), encoded by Cucsa.323260.1 or Cucsa.164280.1 or Cucsa.044350.1.
- NADPH + Ox-Thioredoxin → NADP + H+ + Red-Thioredoxin in the stroma_0. NADPH thioredoxin reductase d0 (EC 1.8.1.9), encoded by Cucsa.323260.1 or Cucsa.164280.1 or Cucsa.044350.1.
- NADPH + Ox-Thioredoxin → NADP + H+ + Red-Thioredoxin in the mitochondria_0. NADPH thioredoxin reductase m0 (EC 1.8.1.9), encoded by Cucsa.323260.1 or Cucsa.164280.1 or Cucsa.044350.1.